Carbon fixation in photosynthetic organisms in Bifidobacteriaceae bacterium VN002
Subsystem of 2026097.4 (emmamglass/bacterialvaginosis_interactions), a genome-scale metabolic model of Bifidobacteriaceae bacterium VN002. It holds 3 reactions and 5 genes.
The model file names no subsystems; reactions are grouped by the subsystem or pathway that their identifiers have in BiGG, VMH, KEGG or MetaCyc, so a group may be only a fragment of its pathway.
Identifiers like apv:Apar_0129 are KEGG genes, often of other species, which seem to stand in for this genome's matching genes.

1. Transketolase, Putative (rxn31366_c), EC 2.2.1.1
   D-fructose-6-phosphate + Glyceraldehyde3-phosphate <=> D-Xylulose5-phosphate + D-Erythrose4-phosphate  (cytosol)
   Genes: apv:Apar_0129 or gva:HMPREF0424_0902

2. Sedoheptulose 1,7-Bisphosphate D-Glyceraldehyde-3-Phosphate-Lyase (rxn31868_c), EC 4.1.2.-, 4.1.2.13
   Glycerone-phosphate + D-Erythrose4-phosphate <=> Sedoheptulose 1,7-bisphosphate  (cytosol)
   Genes: gvg:HMPREF0421_20056

3. D-fructose-6-phosphate D-erythrose-4-phosphate-lyase (adding phosphate, acetyl-phosphate-forming) (rxn15060_c), EC 4.1.2.22
   6-O-phosphonato-beta-D-fructofuranose + Phosphate => H2O + Acetylphosphate + D-Erythrose4-phosphate  (cytosol)
   Genes: gva:HMPREF0424_0625 or gvg:HMPREF0421_20576